SRR9220573.asm1 (Gibbons-Lab/2021_microbiome_course_data): Arginine and proline metabolism
Organism: an organism or community that the file does not name
57 reactions and 55 genes.
The model file names no subsystems; reactions are grouped by the subsystem or pathway that their identifiers have in BiGG, VMH, KEGG or MetaCyc, so a group may be only a fragment of its pathway.

reaction | equation | compartment | EC | gene rule | PMID
ACODA: Acetylornithine deacetylase | N2-Acetyl-L-ornithine + H2O -> Acetate + Ornithine | cytosol | 3.5.1.14, 3.5.1.16 | k141_24_19 | -
OCBT: Ornithine carbamoyltransferase | Carbamoyl phosphate + Ornithine <-> L-Citrulline + H+ + Phosphate | cytosol | 2.1.3.3 | k141_16_11 or k141_16_17 | -
ARGSS: Argininosuccinate synthase | L-Aspartate + ATP + L-Citrulline -> AMP + N(omega)-(L-Arginino)succinate + H+ + Diphosphate | cytosol | 6.3.4.5 | k141_24_16 or k141_32_432 | -
ARGSL: Argininosuccinate lyase | N(omega)-(L-Arginino)succinate <-> L-Arginine + Fumarate | cytosol | 4.3.2.1 | k141_24_16 or k141_32_432 | -
ARGDC: Arginine decarboxylase | L-Arginine + H+ -> Agmatine + CO2 | cytosol | 4.1.1.19 | k141_23_164 or k141_32_233 | -
AGMT: Agmatinase | Agmatine + H2O -> Putrescine + Urea | cytosol | 3.5.3.11 | k141_32_232 | -
PTRCTA: Putrescine Transaminase | 2-Oxoglutarate + Putrescine -> 4-Aminobutanal + L-Glutamate | cytosol | 2.6.1.29, 2.6.1.82 | k141_32_349 or k141_39_111 | -
ABUTD: Aminobutyraldehyde dehydrogenase | 4-Aminobutanal + H2O + NAD+ -> 4-Aminobutanoate + 2 H+ + NADH | cytosol | 1.2.1.-, 1.2.1.19, 1.2.1.3 | k141_20_25 or k141_20_68 or k141_21_106 or k141_32_491 or k141_39_231 or k141_9_173 | -
ABTA: 4-aminobutyrate transaminase | 4-Aminobutanoate + 2-Oxoglutarate -> L-Glutamate + Succinic semialdehyde | cytosol | 2.6.1.19 | k141_34_60 or k141_39_111 or k141_9_175 | -
ACGS: N-acetylglutamate synthase | Acetyl-CoA + L-Glutamate -> N-Acetyl-L-glutamate + CoA + H+ | cytosol | 2.3.1.1 | k141_16_296 | -
ACGK: Acetylglutamate kinase | N-Acetyl-L-glutamate + ATP -> N-Acetyl-L-glutamyl 5-phosphate + ADP | cytosol | 2.7.2.8 | k141_24_17 | -
AGPR: N-acetyl-g-glutamyl-phosphate reductase | N-Acetyl-L-glutamate 5-semialdehyde + NADP+ + Phosphate <-> N-Acetyl-L-glutamyl 5-phosphate + H+ + NADPH | cytosol | 1.2.1.38 | k141_24_18 | -
ACOTA: Acetylornithine transaminase | N2-Acetyl-L-ornithine + 2-Oxoglutarate <-> N-Acetyl-L-glutamate 5-semialdehyde + L-Glutamate | cytosol | 2.6.1.11 | k141_32_349 or k141_34_60 or k141_39_111 or k141_39_22 or k141_9_175 | -
NACODA: N-acetylornithine deacetylase | N-Acetyl-L-glutamate 5-semialdehyde + H2O -> Acetate + L-Glutamate 5-semialdehyde | cytosol | - | k141_24_19 | -
G5SADs: L-glutamate 5-semialdehyde dehydratase (spontaneous) | L-Glutamate 5-semialdehyde -> 1-Pyrroline-5-carboxylate + H2O + H+ | cytosol | - | none (spontaneous) | -
P5CD: 1-pyrroline-5-carboxylate dehydrogenase | 1-Pyrroline-5-carboxylate + 2 H2O + NAD+ -> L-Glutamate + H+ + NADH | cytosol | 1.2.1.88, 1.5.1.12 | k141_36_130 | -
GLU5K: Glutamate 5-kinase | ATP + L-Glutamate -> ADP + L-Glutamate 5-phosphate | cytosol | 2.7.2.11 | k141_18_28 or k141_18_29 | -
G5SD: Glutamate-5-semialdehyde dehydrogenase | L-Glutamate 5-phosphate + H+ + NADPH -> L-Glutamate 5-semialdehyde + NADP+ + Phosphate | cytosol | 1.2.1.41 | k141_18_29 | -
ORNTA: Ornithine transaminase | 2-Oxoglutarate + Ornithine <-> L-Glutamate 5-semialdehyde + L-Glutamate | cytosol | 2.6.1.13 | k141_32_349 or k141_39_22 or k141_9_175 | -
UNK3: 2-keto-4-methylthiobutyrate transamination | 2-keto-4-methylthiobutyrate + L-Glutamate -> 2-Oxoglutarate + L-Methionine | cytosol | 2.6.1.5, 2.6.1.57 | k141_23_228 | -
EHGLAT: L erythro 4 Hydroxyglutamate2 oxoglutarate aminotransferase | 2-Oxoglutarate + L erythro 4 Hydroxyglutamate -> 4 Hydroxy 2 oxoglutarate + L-Glutamate | cytosol | 2.6.1.23 | k141_12_287 or k141_20_30 or k141_36_31 or k141_9_34 | -
SOTA: Succinylornithine transaminase | 2-Oxoglutarate + N2-Succinyl-L-ornithine -> L-Glutamate + N2-Succinyl-L-glutamate 5-semialdehyde | cytosol | 2.6.1.81 | k141_39_22 or k141_9_175 | -
SGSAD: Succinylglutamic semialdehyde dehydrogenase | H2O + NAD+ + N2-Succinyl-L-glutamate 5-semialdehyde -> 2 H+ + NADH + N2-Succinyl-L-glutamate | cytosol | 1.2.1.71 | k141_9_173 | -
SGDS: Succinylglutamate desuccinylase | H2O + N2-Succinyl-L-glutamate -> L-Glutamate + Succinate | cytosol | 3.5.1.96 | k141_9_171 | -
G5SD2: Glutamate 5 semialdehyde dehydrogenase | L-Glutamate 5-phosphate + H+ + NADH -> L-Glutamate 5-semialdehyde + NAD+ + Phosphate | cytosol | 1.2.1.41 | k141_18_29 | -
P5CR: Pyrroline-5-carboxylate reductase | 1-Pyrroline-5-carboxylate + 2 H+ + NADPH -> NADP+ + L-Proline | cytosol | 1.5.1.2 | k141_21_286 | -
PROD2: Proline dehydrogenase | FAD + L-Proline -> 1-Pyrroline-5-carboxylate + FADH2 + H+ | cytosol | 1.5.-.-, 1.5.99.8 | k141_36_130 | -
P5CRx: Pyrroline-5-carboxylate reductase(nadh) | 1-Pyrroline-5-carboxylate + 2 H+ + NADH -> NAD+ + L-Proline | cytosol | 1.5.1.2, 1.5.99.8 | k141_21_286 | -
PROD3: Proline dehydrogenase (q8) | L-Proline + Ubiquinone-8 -> 1-Pyrroline-5-carboxylate + H+ + Ubiquinol-8 | cytosol | - | k141_36_130 | -
PROR | L-Proline <-> D-Proline + H+ | cytosol | - | k141_16_10 | -
SSALx: Succinate-semialdehyde dehydrogenase (NAD) | H2O + NAD+ + Succinic semialdehyde -> 2 H+ + NADH + Succinate | cytosol | 1.2.1.16, 1.2.1.24 | k141_13_35 or k141_20_198 or k141_32_383 or k141_34_59 | -
SSALy: Succinate-semialdehyde dehydrogenase (NADP) | H2O + NADP+ + Succinic semialdehyde -> 2 H+ + NADPH + Succinate | cytosol | 1.2.1.16, 1.2.1.79 | k141_13_35 or k141_20_198 or k141_20_68 or k141_32_491 or k141_34_59 or k141_36_130 | -
SPMS: Spermidine synthase | S-Adenosylmethioninamine + Putrescine -> 5-Methylthioadenosine + H+ + Spermidine | cytosol | 2.5.1.16 | k141_32_72 | -
MTAN: Methylthioadenosine nucleosidase | 5-Methylthioadenosine + H2O -> 5-Methylthio-D-ribose + Adenine | cytosol | 3.2.2.16, 3.2.2.9 | k141_32_41 | -
MTRK: 5-methylthioribose kinase | 5-Methylthio-D-ribose + ATP -> 5-Methylthio-5-deoxy-D-ribose 1-phosphate + ADP + H+ | cytosol | 2.7.1.100 | - | -
MTRI: 5-methylthioribose-1-phosphate isomerase | 5-Methylthio-5-deoxy-D-ribose 1-phosphate <-> 5-Methylthio-5-deoxy-D-ribulose 1-phosphate | cytosol | 5.3.1.23 | - | -
MDRPD: 5-Methylthio-5-deoxy-D-ribulose 1-phosphate dehydratase | 5-Methylthio-5-deoxy-D-ribulose 1-phosphate -> 2,3-diketo-5-methylthio-1-phosphopentane + H2O | cytosol | 4.2.1.109 | - | -
GSPMDS: Glutathionylspermidine synthetase | ATP + Reduced glutathione + Spermidine -> ADP + Glutathionylspermidine + H+ + Phosphate | cytosol | 6.3.1.8, 6.3.1.9 | k141_32_265 | -
GSPMDA: Glutathionylspermidine amidase | Glutathionylspermidine + H2O -> Reduced glutathione + Spermidine | cytosol | 3.5.1.-, 3.5.1.78 | k141_32_265 | -
ARGDI: Arginine deiminase | L-Arginine + H2O -> L-Citrulline + Ammonium | cytosol | 3.5.3.6 | k141_16_13 | -
OCBT2i: Ornithine carbamoyltransferase  catabolic | L-Citrulline + H+ + Phosphate -> Carbamoyl phosphate + Ornithine | cytosol | - | k141_16_11 | -
ORNDC: Ornithine Decarboxylase | H+ + Ornithine -> CO2 + Putrescine | cytosol | 4.1.1.17 | k141_10_220 or k141_16_275 or k141_32_257 | -
ARGR: Arginine racemase | L-Arginine <-> D-Arginine | cytosol | - | k141_23_229 | -
AST: Arginine succinyltransferase | L-Arginine + Succinyl-CoA -> CoA + H+ + N2-Succinyl-L-arginine | cytosol | 2.3.1.109 | k141_9_174 | -
SADH: Succinylarginine dihydrolase | 2 H2O + 2 H+ + N2-Succinyl-L-arginine -> CO2 + 2 Ammonium + N2-Succinyl-L-ornithine | cytosol | 3.5.3.23 | k141_9_172 | -
ADMDC: Adenosylmethionine decarboxylase | S-Adenosyl-L-methionine + H+ -> S-Adenosylmethioninamine + CO2 | cytosol | 4.1.1.50 | k141_32_73 | -
AMPTASEPG: Aminopeptidase (pro-gly) | H2O + L-Prolinylglycine -> Glycine + L-Proline | cytosol | - | k141_12_61 or k141_16_25 or k141_18_23 or k141_36_35 | -
ARGDCpp: Arginine decarboxylase | L-Arginine + H+ -> Agmatine + CO2 | periplasm | 4.1.1.19 | k141_32_233 | -
CBPS: Carbamoyl-phosphate synthase (glutamine-hydrolysing) | 2 ATP + L-Glutamine + H2O + Bicarbonate -> 2 ADP + Carbamoyl phosphate + L-Glutamate + 2 H+ + Phosphate | cytosol | 6.3.5.5 | k141_16_7 or k141_32_165 or k141_32_166 or (k141_32_165 and k141_32_166) | -
OARGDC: Oxoarginine decarboxylase | 2-Oxoarginine + H+ -> CO2 + 4-Guanidinobutanal | cytosol | 4.1.1.75 | - | -
GDBTALDH: 4 Guanidinobutanoate | 4-Guanidinobutanal + H2O + NAD+ -> 4 Guanidinobutanoate + 2 H+ + NADH | cytosol | 1.2.1.54 | k141_39_231 | -
GUDBUTNAH: 4-Guanidinobutanoate amidinohydrolase | 4 Guanidinobutanoate + H2O -> 4-Aminobutanoate + Urea | cytosol | 3.5.3.7 | k141_32_232 | -
HPROa: L hydroxyproline reductase  NAD | L 1 Pyrroline 3 hydroxy 5 carboxylate + 2 H+ + NADH -> Trans 4 Hydroxy L proline + NAD+ | cytosol | 1.5.1.12, 1.5.1.2 | k141_21_286 | -
HPROb: L hydroxyproline reductase  NADP | L 1 Pyrroline 3 hydroxy 5 carboxylate + 2 H+ + NADPH <-> Trans 4 Hydroxy L proline + NADP+ | cytosol | 1.5.1.12, 1.5.1.2 | k141_21_286 | -
HPROx: Trans-4-Hydroxy-L-proline:NAD+ 5-oxidoreductase Arginine and proline metabolism EC:1.5.1.2 | Trans 4 Hydroxy L proline + NAD+ <-> L 1 Pyrroline 3 hydroxy 5 carboxylate + 2 H+ + NADH | cytosol | 1.5.1.12, 1.5.1.2 | k141_21_286 or k141_36_130 | -
PHCD: L-1-pyrroline-3-hydroxy-5-carboxylate dehydrogenase | L 1 Pyrroline 3 hydroxy 5 carboxylate + 2 H2O + NAD+ -> L erythro 4 Hydroxyglutamate + H+ + NADH | cytosol | 1.2.1.88, 1.5.1.12 | k141_36_130 | -
PY5CDHE | L 1 Pyrroline 3 hydroxy 5 carboxylate + 2 H2O + NADP+ -> L erythro 4 Hydroxyglutamate + H+ + NADPH | cytosol | - | k141_36_130 | -